2676752.3 (emmamglass/Gardnerella_Pangenome): Phenylalanine, tyrosine and tryptophan biosynthesis
Organism: Bifidobacteriaceae bacterium NR044
12 reactions and 13 genes.
The model file names no subsystems; reactions are grouped by the subsystem or pathway that their identifiers have in BiGG, VMH, KEGG or MetaCyc, so a group may be only a fragment of its pathway.
Gene identifiers with a prefix, such as gva:HMPREF0424_0482, appear to be sequence matches in KEGG and can belong to other species.

reaction | equation | compartment | EC | gene rule | PMID
L-Arogenate hydro-lyase (decarboxylating) | Pretyrosine + H+ => H2O + CO2 + L-Phenylalanine | cytosol | 4.2.1.51, 4.2.1.91 | gva:HMPREF0424_0482 or bbay:A4V04_08065 or vow:A9237_17550 | -
Shikimate 5-Dehydrogenase | Shikimate + NADP <=> 3-Dehydroshikimate + NADPH + H+ | cytosol | 1.1.1.25, 1.1.1.282 | ptp:RCA23_c30470 or gva:HMPREF0424_0911 | -
3-DEHYDROQUINATE-DEHYDRATASE-RXN | 5-Dehydroquinate <=> H2O + 3-Dehydroshikimate | cytosol | 4.2.1.10 | gva:HMPREF0424_0381 | -
Dahpsyn-Rxn.N | H2O + Phosphoenolpyruvate + D-Erythrose4-phosphate => DAHP + Phosphate | cytosol | 2.5.1.54, 4.1.2.15 | gva:HMPREF0424_0218 | -
3-Dehydroquinate-Synthase-Rxn.D | DAHP => Phosphate + 5-Dehydroquinate | cytosol | 4.2.3.4 | gva:HMPREF0424_0380 | -
ANPRT | Anthranilate + PRPP => N-5-phosphoribosyl-anthranilate + PPi + H+ | cytosol | 2.4.2.18 | daa:AKL17_1428 | -
ATP:shikimate 3-phosphotransferase | ATP + Shikimate <=> 3-phosphoshikimate + ADP + H+ | cytosol | 2.7.1.71 | gva:HMPREF0424_0380 | -
3-Phosphoshikimate 1-Carboxyvinyltransferase | Phosphoenolpyruvate + 3-phosphoshikimate => Phosphate + 5-O--1-Carboxyvinyl-3-phosphoshikimate | cytosol | 2.5.1.19 | gva:HMPREF0424_0622 | -
Chorismate Synthase | 5-O--1-Carboxyvinyl-3-phosphoshikimate => Phosphate + Chorismate | cytosol | 4.2.3.5 | gva:HMPREF0424_0379 | -
Chorismate Mutase | Chorismate => Prephenate | cytosol | 5.4.99.5 | gva:HMPREF0424_0482 or gva:HMPREF0424_0113 | -
Prephenate Dehydratase | Prephenate + H+ => Phenylpyruvate + H2O + CO2 | cytosol | 4.2.1.51, 4.2.1.91 | gva:HMPREF0424_0482 or bbay:A4V04_08065 or vow:A9237_17550 | -
Prephenate Dehydrogenase | NAD + Prephenate => p-hydroxyphenylpyruvate + NADH + CO2 | cytosol | 1.3.1.12 | gva:HMPREF0424_0483 | -